blankName (saracardoso/Metabolic_Models): Xenobiotics metabolism
Organism: Homo sapiens
122 reactions and 98 genes.

1. MAR06992, EC 1.14.14.1
   benzo[a]pyrene + H+ + NADPH + O2 => benzo[a]pyrene-9,10-oxide + H2O + NADP+  (cytosol)
   Genes: CYP3A43 or CYP3A5 or CYP2C18 or CYP1B1 or CYP2C9 or CYP2C8 or CYP1A1 or CYP3A4 or CYP3A7 or CYP2C19 or CYP3A7-CYP3A51P

2. MAR06997
   benzo[a]pyrene-9,10-oxide => 9-hydroxybenzo[a]pyrene  (cytosol)

3. MAR07000, EC 1.14.14.1
   9-hydroxybenzo[a]pyrene + H+ + NADPH + O2 => 9-hydroxybenzo[a]pyrene-4,5-oxide + H2O + NADP+  (cytosol)
   Genes: CYP3A43 or CYP3A5 or CYP2C18 or CYP1B1 or CYP2C9 or CYP2C8 or CYP1A1 or CYP3A4 or CYP3A7 or CYP2C19 or CYP3A7-CYP3A51P

4. MAR06993, EC 1.14.14.1
   benzo[a]pyrene + H+ + NADPH + O2 => benzo[a]pyrene-7,8-oxide + H2O + NADP+  (cytosol)
   Genes: CYP3A43 or CYP3A5 or CYP2C18 or CYP1B1 or CYP2C9 or CYP2C8 or CYP1A1 or CYP3A4 or CYP3A7 or CYP2C19 or CYP3A7-CYP3A51P

5. MAR06996, EC 3.3.2.9
   benzo[a]pyrene-7,8-oxide + H2O <=> benzo[a]pyrene-7,8-diol  (cytosol)
   Genes: EPHX1

6. MAR06998, EC 2.5.1.18
   benzo[a]pyrene-7,8-diol + GSH + H+ => 7,8-dihydro-7-hydroxy-8-S-glutathionyl-benzo[a]pyrene + H2O  (cytosol)
   Genes: MGST1 or GSTO2 or GSTP1 or MGST2 or GSTT2 or GSTM1 or GSTM5 or GSTM3 or MGST3 or GSTO1 or GSTM4 or GSTA4 or GSTA3 or GSTA5 or GSTK1 or GSTM2 or GSTA1 or GSTA2

7. MAR06999, EC 1.14.14.1
   benzo[a]pyrene-7,8-diol + H+ + NADPH + O2 => benzo[a]pyrene-7,8-dihydrodiol-9,10-oxide + H2O + NADP+  (cytosol)
   Genes: CYP3A43 or CYP3A5 or CYP2C18 or CYP1B1 or CYP2C9 or CYP2C8 or CYP1A1 or CYP3A4 or CYP3A7 or CYP2C19 or CYP3A7-CYP3A51P

8. MAR06994, EC 1.14.14.1
   benzo[a]pyrene + H+ + NADPH + O2 => benzo[a]pyrene-4,5-oxide + H2O + NADP+  (cytosol)
   Genes: CYP3A43 or CYP3A5 or CYP2C18 or CYP1B1 or CYP2C9 or CYP2C8 or CYP1A1 or CYP3A4 or CYP3A7 or CYP2C19 or CYP3A7-CYP3A51P

9. MAR06995, EC 2.5.1.18
   4,5-dihydro-4-hydroxy-5-S-glutathionyl-benzo[a]pyrene <=> benzo[a]pyrene-4,5-oxide + GSH + H+  (cytosol)
   Genes: MGST1 or GSTO2 or GSTP1 or MGST2 or GSTT2 or GSTM1 or GSTM5 or GSTM3 or MGST3 or GSTO1 or GSTM4 or GSTA4 or GSTA3 or GSTA5 or GSTK1 or GSTM2 or GSTA1 or GSTA2

10. MAR07003, EC 2.5.1.18
   (1R,2S)-naphthalene 1,2-oxide + GSH => (1R)-hydroxy-(2R)-glutathionyl-1,2-dihydronaphthalene + H+  (cytosol)
   Genes: MGST1 or GSTO2 or GSTP1 or MGST2 or GSTT2 or GSTM1 or GSTM5 or GSTM3 or MGST3 or GSTO1 or GSTM4 or GSTA4 or GSTA3 or GSTA5 or GSTK1 or GSTM2 or GSTA1 or GSTA2

11. MAR07013, EC 2.5.1.18
   (1S,2R)-naphthalene 1,2-oxide + GSH => (1S)-hydroxy-(2S)-glutathionyl-1,2-dihydronaphthalene + H+  (cytosol)
   Genes: MGST1 or GSTO2 or GSTP1 or MGST2 or GSTT2 or GSTM1 or GSTM5 or GSTM3 or MGST3 or GSTO1 or GSTM4 or GSTA4 or GSTA3 or GSTA5 or GSTK1 or GSTM2 or GSTA1 or GSTA2

12. MAR07022, EC 2.5.1.18
   aflatoxin B1-exo-8,9-epoxide + GSH + H+ => aflatoxin B1-exo-8,9-epoxide-GSH  (cytosol)
   Genes: MGST1 or GSTO2 or GSTP1 or MGST2 or GSTT2 or GSTM1 or GSTM5 or GSTM3 or MGST3 or GSTO1 or GSTM4 or GSTA4 or GSTA3 or GSTA5 or GSTK1 or GSTM2 or GSTA1 or GSTA2

13. MAR07029, EC 2.5.1.18
   GSH + trichloroethene => hydrochloride + S-(1,2-dichlorovinyl)glutathione  (cytosol)
   Genes: MGST1 or GSTO2 or GSTP1 or MGST2 or GSTT2 or GSTM1 or GSTM5 or GSTM3 or MGST3 or GSTO1 or GSTM4 or GSTA4 or GSTA3 or GSTA5 or GSTK1 or GSTM2 or GSTA1 or GSTA2

14. MAR07041, EC 2.5.1.18
   bromobenzene-3,4-oxide + GSH + H+ => 3,4-dihydro-3-hydroxy-4-S-glutathionyl bromobenzene  (cytosol)
   Genes: MGST1 or GSTO2 or GSTP1 or MGST2 or GSTT2 or GSTM1 or GSTM5 or GSTM3 or MGST3 or GSTO1 or GSTM4 or GSTA4 or GSTA3 or GSTA5 or GSTK1 or GSTM2 or GSTA1 or GSTA2

15. MAR07050, EC 2.5.1.18
   bromobenzene-2,3-oxide + GSH + H+ => 2,3-dihydro-2-S-glutathionyl-3-hydroxy bromobenzene  (cytosol)
   Genes: MGST1 or GSTO2 or GSTP1 or MGST2 or GSTT2 or GSTM1 or GSTM5 or GSTM3 or MGST3 or GSTO1 or GSTM4 or GSTA4 or GSTA3 or GSTA5 or GSTK1 or GSTM2 or GSTA1 or GSTA2

16. MAR07079, EC 2.5.1.18
   1-nitronaphthalene-5,6-oxide + GSH + H+ => 1-nitro-5-hydroxy-6-glutathionyl-5,6-dihydronaphthalene  (cytosol)
   Genes: MGST1 or GSTO2 or GSTP1 or MGST2 or GSTT2 or GSTM1 or GSTM5 or GSTM3 or MGST3 or GSTO1 or GSTM4 or GSTA4 or GSTA3 or GSTA5 or GSTK1 or GSTM2 or GSTA1 or GSTA2

17. MAR07080, EC 2.5.1.18
   1-nitronaphthalene-5,6-oxide + GSH + H+ => 1-nitro-5-glutathionyl-6-hydroxy-5,6-dihydronaphthalene  (cytosol)
   Genes: MGST1 or GSTO2 or GSTP1 or MGST2 or GSTT2 or GSTM1 or GSTM5 or GSTM3 or MGST3 or GSTO1 or GSTM4 or GSTA4 or GSTA3 or GSTA5 or GSTK1 or GSTM2 or GSTA1 or GSTA2

18. MAR07083, EC 2.5.1.18
   1-nitronaphthalene-7,8-oxide + GSH + H+ => 1-nitro-7-hydroxy-8-glutathionyl-7,8-dihydronaphthalene  (cytosol)
   Genes: MGST1 or GSTO2 or GSTP1 or MGST2 or GSTT2 or GSTM1 or GSTM5 or GSTM3 or MGST3 or GSTO1 or GSTM4 or GSTA4 or GSTA3 or GSTA5 or GSTK1 or GSTM2 or GSTA1 or GSTA2

19. MAR07084, EC 2.5.1.18
   1-nitronaphthalene-7,8-oxide + GSH + H+ => 1-nitro-7-glutathionyl-8-hydroxy-7,8-dihydronaphthalene  (cytosol)
   Genes: MGST1 or GSTO2 or GSTP1 or MGST2 or GSTT2 or GSTM1 or GSTM5 or GSTM3 or MGST3 or GSTO1 or GSTM4 or GSTA4 or GSTA3 or GSTA5 or GSTK1 or GSTM2 or GSTA1 or GSTA2

20. MAR07089, EC 2.5.1.18
   2,2-dichloroacetaldehyde + GSH + H+ => S-(2,2-dichloro-1-hydroxy)ethyl glutathione  (cytosol)
   Genes: MGST1 or GSTO2 or GSTP1 or MGST2 or GSTT2 or GSTM1 or GSTM5 or GSTM3 or MGST3 or GSTO1 or GSTM4 or GSTA4 or GSTA3 or GSTA5 or GSTK1 or GSTM2 or GSTA1 or GSTA2

21. MAR07100, EC 2.5.1.18
   2-bromoacetaldehyde + GSH => 2 H+ + hydrobromic acid + S-(formylmethyl)glutathione  (cytosol)
   Genes: MGST1 or GSTO2 or GSTP1 or MGST2 or GSTT2 or GSTM1 or GSTM5 or GSTM3 or MGST3 or GSTO1 or GSTM4 or GSTA4 or GSTA3 or GSTA5 or GSTK1 or GSTM2 or GSTA1 or GSTA2

22. MAR07106
   3 H+ + S-(formylmethyl)glutathione => S-(2-hydroxyethyl)glutathione  (cytosol)

23. MAR07103
   1,2-dibromoethane + GSH => glutathione episulfonium ion + 2 H+ + 2 hydrobromic acid  (cytosol)
   Genes: MGST1 or GSTO2 or GSTP1 or MGST2 or GSTT2 or GSTT2B or GSTM1 or GSTM5 or GSTM3 or MGST3 or GSTO1 or GSTM4 or GSTA4 or GSTA3 or GSTA5 or GSTK1 or GSTM2 or GSTA1 or GSTA2 Closed in the default model.

24. MAR07104
   glutathione episulfonium ion + H2O => S-(2-hydroxyethyl)glutathione  (cytosol) Closed in the default model.

25. MAR07001, EC 1.14.14.1
   H+ + NADPH + naphthalene + O2 => (1R,2S)-naphthalene 1,2-oxide + H2O + NADP+  (cytosol)
   Genes: CYP3A43 or CYP3A5 or CYP2C18 or CYP1B1 or CYP2C9 or CYP2C8 or CYP1A1 or CYP3A4 or CYP3A7 or CYP2C19 or CYP3A7-CYP3A51P Closed in the default model.

26. MAR07004, EC 3.3.2.9
   (1R,2S)-naphthalene 1,2-oxide + H2O => 1,2-dihydronaphthalene-1,2-diol  (cytosol)
   Genes: EPHX1

27. MAR07005, EC 1.3.1.20
   1,2-dihydronaphthalene-1,2-diol + NADP+ => H+ + NADPH + naphthalene-1,2-diol  (cytosol)
   Genes: DHDH or AKR1C2 or AKR1C1 or AKR1C3 or AKR1C4

28. MAR07006
   naphthalene-1,2-diol => 1,2-naphthoquinone + 2 H+  (cytosol)

29. MAR07007
   1,2-dihydronaphthalene-1,2-diol + H+ + NADPH + O2 => 1,2-dihydroxy-3,4-epoxy-1,2,3,4-tetrahydronaphthalene + H2O + NADP+  (cytosol)

30. MAR07008
   (1R,2S)-naphthalene 1,2-oxide => 1-naphthol  (cytosol)

31. MAR07009
   1-naphthol + H+ + NADPH + O2 => 1,4-dihydroxynaphthalene + H2O + NADP+  (cytosol)

32. MAR07010
   1,4-dihydroxynaphthalene => 1,4-naphthoquinone + 2 H+  (cytosol)

33. MAR07011
   (1R,2S)-naphthalene 1,2-oxide => 2-naphthol  (cytosol) Closed in the default model.

34. MAR07012
   2-naphthol + H+ + NADPH + O2 => H2O + NADP+ + naphthalene-1,2-diol  (cytosol) Closed in the default model.

35. MAR07002, EC 1.14.14.1
   H+ + NADPH + naphthalene + O2 => (1S,2R)-naphthalene 1,2-oxide + H2O + NADP+  (cytosol)
   Genes: CYP3A43 or CYP3A5 or CYP2C18 or CYP1B1 or CYP2C9 or CYP2C8 or CYP1A1 or CYP3A4 or CYP3A7 or CYP2C19 or CYP3A7-CYP3A51P

36. MAR07014, EC 3.3.2.9
   (1S,2R)-naphthalene 1,2-oxide + H2O => 1,2-dihydronaphthalene-1,2-diol  (cytosol)
   Genes: EPHX1

37. MAR07015
   (1S,2R)-naphthalene 1,2-oxide => 1-naphthol  (cytosol) Closed in the default model.

38. MAR07016
   (1S,2R)-naphthalene 1,2-oxide => 2-naphthol  (cytosol) Closed in the default model.

39. MAR07017, EC 1.14.14.1
   aflatoxin B1 + H+ + NADPH + O2 => aflatoxin Q1 + H2O + NADP+  (cytosol)
   Genes: CYP3A43 or CYP3A5 or CYP2C18 or CYP1B1 or CYP2C9 or CYP2C8 or CYP1A1 or CYP3A4 or CYP3A7 or CYP2C19

40. MAR07018, EC 1.14.14.1
   aflatoxin B1 + H+ + NADPH + O2 => aflatoxin M1 + H2O + NADP+  (cytosol)
   Genes: CYP1A2

41. MAR07019, EC 1.14.14.1
   aflatoxin M1 + H+ + NADPH + O2 <=> aflatoxin M1-8,9-epoxide + H2O + NADP+  (cytosol)
   Genes: CYP3A43 or CYP3A5 or CYP2C18 or CYP1B1 or CYP2C9 or CYP2C8 or CYP1A1 or CYP3A4 or CYP3A7 or CYP2C19

42. MAR07020, EC 1.14.14.1
   aflatoxin B1 + H+ + NADPH + O2 => aflatoxin B1-endo-8,9-epoxide + H2O + NADP+  (cytosol)
   Genes: CYP1A2

43. MAR07021, EC 1.14.14.1
   aflatoxin B1 + H+ + NADPH + O2 => aflatoxin B1-exo-8,9-epoxide + H2O + NADP+  (cytosol)
   Genes: CYP3A43 or CYP3A5 or CYP2C18 or CYP1B1 or CYP2C9 or CYP2C8 or CYP1A1 or CYP3A4 or CYP3A7 or CYP2C19 or CYP3A7-CYP3A51P Closed in the default model.

44. MAR07023, EC 3.3.2.9
   aflatoxin B1-exo-8,9-epoxide + H2O => aflatoxin B1 diol  (cytosol)
   Genes: EPHX1

45. MAR07024
   aflatoxin B1 diol => aflatoxin B1 dialdehyde + H+  (cytosol)

46. MAR07025, EC 1.1.1.11
   aflatoxin B1 dialdehyde + 2 H+ => 1,2,3,4-tetrahydro-alpha,7-dihydroxy-beta-(hydroxymethyl)-9-methoxy-3,4-dioxocyclopenta[c][1]benzopyran-6-propanal  (cytosol)
   Genes: AKR7A2 or AKR7A3

47. MAR07026, EC 1.1.1.11
   1,2,3,4-tetrahydro-alpha,7-dihydroxy-beta-(hydroxymethyl)-9-methoxy-3,4-dioxocyclopenta[c][1]benzopyran-6-propanal + 3 H+ => 6-[2,3-dihydroxy-1-(hydroxymethyl)propyl]-1,2-dihydro-7-hydroxy-9-methoxy-cyclopenta[c][1]benzopyran-3,4-dione  (cytosol)
   Genes: AKR7A2 or AKR7A3

48. MAR07027, EC 1.1.1.11
   aflatoxin B1 dialdehyde + 2 H+ => alpha-(1,2-dihydroxyethyl)-1,2,3,4-tetrahydro-7-hydroxy-9-methoxy-3,4-dioxocyclopenta[c][1]benzopyran-6-acetaldehyde  (cytosol)
   Genes: AKR7A2 or AKR7A3

49. MAR07028, EC 1.1.1.11
   alpha-(1,2-dihydroxyethyl)-1,2,3,4-tetrahydro-7-hydroxy-9-methoxy-3,4-dioxocyclopenta[c][1]benzopyran-6-acetaldehyde + 3 H+ => 6-[2,3-dihydroxy-1-(hydroxymethyl)propyl]-1,2-dihydro-7-hydroxy-9-methoxy-cyclopenta[c][1]benzopyran-3,4-dione  (cytosol)
   Genes: AKR7A2 or AKR7A3

50. MAR07030, EC 1.14.14.1
   H+ + NADPH + O2 + trichloroethene => H2O + NADP+ + TAG epoxide  (cytosol)
   Genes: CYP3A43 or CYP3A5 or CYP2C18 or CYP1B1 or CYP2C9 or CYP2C8 or CYP1A1 or CYP3A4 or CYP3A7 or CYP2C19 or CYP3A7-CYP3A51P

51. MAR07031
   TAG epoxide => dichloroacetyl chloride  (cytosol)

52. MAR07032
   dichloroacetyl chloride + 2 NADPH + O2 => chloride + dichloroacetate + H2O + 2 NADP+  (cytosol)

53. MAR07033, EC 1.14.14.1
   H+ + NADPH + O2 + trichloroethene => chloral + H2O + NADP+  (cytosol)
   Genes: CYP3A43 or CYP3A5 or CYP2C18 or CYP1B1 or CYP2C9 or CYP2C8 or CYP1A1 or CYP3A4 or CYP3A7 or CYP2C19 or CYP3A7-CYP3A51P

54. MAR07034
   chloral + H2O => chloral hydrate  (cytosol)

55. MAR07035, EC 1.2.1.5
   chloral hydrate + NAD+ => 2 H+ + NADH + trichloroacetate  (cytosol)
   Genes: ALDH3B1 or ALDH3A1 or ALDH3B2 or ALDH1A3 Closed in the default model.

56. MAR07037
   NADPH + trichloroacetate => chloride + dichloroacetate + NADP+  (cytosol) Closed in the default model.

57. MAR07038, EC 1.1.1.1
   chloral hydrate + H+ + NADH => H2O + NAD+ + trichloroethanol  (cytosol)
   Genes: ADHFE1 or ADH6 or ADH1A or ADH7 or ADH1B or ADH5 or ADH4 or ADH1C

58. MAR07036, EC 1.14.14.1
   H+ + 2 NADPH + 2 O2 + trichloroethanol => 3 H2O + 2 NADP+ + trichloroacetate  (cytosol)
   Genes: CYP3A43 or CYP3A5 or CYP2C18 or CYP1B1 or CYP2C9 or CYP2C8 or CYP1A1 or CYP3A4 or CYP3A7 or CYP2C19 or CYP3A7-CYP3A51P Closed in the default model.

59. MAR07039, EC 2.4.1.17
   trichloroethanol + UDP-glucuronate => H+ + trichloroethanol glucuronide + UDP  (cytosol)
   Genes: UGT2B10 or UGT2A3 or UGT2B28 or UGT3A1 or UGT2B4 or UGT1A6 or UGT3A2 or UGT2B7 or UGT2A1 or UGT2B15 or UGT2B17 or UGT2B11 or UGT1A5 or UGT1A9 or UGT1A1 or UGT1A8 or UGT1A10 or UGT1A3 or UGT1A7 or UGT1A4

60. MAR07040, EC 1.14.14.1
   bromobenzene + H+ + NADPH + O2 => bromobenzene-3,4-oxide + H2O + NADP+  (cytosol)
   Genes: CYP3A43 or CYP3A5 or CYP2C18 or CYP1B1 or CYP2C9 or CYP2C8 or CYP1A1 or CYP3A4 or CYP3A7 or CYP2C19 or CYP3A7-CYP3A51P

61. MAR07042, EC 3.3.2.9
   bromobenzene-3,4-oxide + H2O => bromobenzene-3,4-dihydrodiol  (cytosol)
   Genes: EPHX1

62. MAR07047
   bromobenzene-3,4-dihydrodiol => 4-bromocatechol + 2 H+  (cytosol)

63. MAR07046
   4-bromocatechol => 4-bromo-3,5-cyclohexadiene-1,2-dione + 2 H+  (cytosol)

64. MAR07043
   bromobenzene-3,4-oxide => 4-bromophenol  (cytosol) Closed in the default model.

65. MAR07044, EC 1.14.14.1
   4-bromophenol + H+ + NADPH + O2 => 4-bromophenol-2,3-epoxide + H2O + NADP+  (cytosol)
   Genes: CYP2E1 Closed in the default model.

66. MAR07045
   4-bromophenol-2,3-epoxide => 4-bromocatechol  (cytosol) Closed in the default model.

67. MAR07048, EC 1.14.14.1
   bromobenzene + H+ + NADPH + O2 <=> bromobenzene-2,3-oxide + H2O + NADP+  (cytosol)
   Genes: CYP3A43 or CYP3A5 or CYP2C18 or CYP1B1 or CYP2C9 or CYP2C8 or CYP1A1 or CYP3A4 or CYP3A7 or CYP2C19 or CYP3A7-CYP3A51P

68. MAR07049
   2-bromophenol <=> bromobenzene-2,3-oxide  (cytosol)

69. MAR07052, EC 1.14.14.1
   7,12-dimethylbenz[a]anthracene + H+ + NADPH + O2 => 1a,11b-dihydro-4,9-dimethylbenz[a]anthra[3,4-b]oxirene + H2O + NADP+  (cytosol)
   Genes: CYP1B1

70. MAR07055, EC 3.3.2.9
   1a,11b-dihydro-4,9-dimethylbenz[a]anthra[3,4-b]oxirene + H2O => trans-3,4-dihydro-3,4-dihydroxy-7,12-dimethylbenz[a]anthracene  (cytosol)
   Genes: EPHX1

71. MAR07056, EC 1.14.14.1
   H+ + NADPH + O2 + trans-3,4-dihydro-3,4-dihydroxy-7,12-dimethylbenz[a]anthracene => (1aalpha,2beta,3alpha,11calpha)-1a,2,3,11c-tetrahydro-6,11-dimethylbenzo[6,7]phenanthro[3,4-b]oxirene-2,3-diol + H2O + NADP+  (cytosol)
   Genes: CYP3A43 or CYP3A5 or CYP2C18 or CYP1B1 or CYP2C9 or CYP2C8 or CYP1A1 or CYP3A4 or CYP3A7 or CYP2C19 or CYP3A7-CYP3A51P

72. MAR07053, EC 1.14.14.1
   7,12-dimethylbenz[a]anthracene + H+ + NADPH + O2 => 7-hydroxymethyl-12-methylbenz[a]anthracene + H2O + NADP+  (cytosol)
   Genes: CYP3A43 or CYP3A5 or CYP2C18 or CYP1B1 or CYP2C9 or CYP2C8 or CYP1A1 or CYP3A4 or CYP3A7 or CYP2C19

73. MAR07057, EC 2.8.2.14
   7-hydroxymethyl-12-methylbenz[a]anthracene + PAPS => 7-hydroxymethyl-12-methylbenz[a]anthracene sulfate + PAP  (cytosol)
   Genes: SULT2A1

74. MAR07054, EC 1.14.14.1
   7,12-dimethylbenz[a]anthracene + H+ + NADPH + O2 => 7,12-dimethylbenz[a]anthracene 5,6-oxide + H2O + NADP+  (cytosol)
   Genes: CYP3A43 or CYP3A5 or CYP2C18 or CYP1B1 or CYP2C9 or CYP2C8 or CYP1A1 or CYP3A4 or CYP3A7 or CYP2C19 or CYP3A7-CYP3A51P

75. MAR07058, EC 3.3.2.9
   7,12-dimethylbenz[a]anthracene 5,6-oxide + H2O => trans-5,6-dihydro-5,6-dihydroxy-7,12-dimethylbenz[a]anthracene  (cytosol)
   Genes: EPHX1

76. MAR07059, EC 1.1.1.146, 1.1.1.184, 1.3.1.20
   4-(n-nitrosomethylamino)-1-(3-pyridyl)-1-butanone + H+ + NADPH => 4-(methylnitrosamino)-1-(3-pyridyl)-1-butanol + NADP+  (cytosol)
   Genes: DHDH or HSD11B1 or AKR1C2 or CBR1 or CBR3 or AKR1C1 or AKR1C3 or AKR1C4

77. MAR07063
   4-(methylnitrosamino)-1-(3-pyridyl)-1-butanol + H+ + NADPH + O2 => 1-(methylnitrosoamino)-4-(3-pyridinyl)-1,4-butanediol + H2O + NADP+  (cytosol)
   Genes: CYP2A13

78. MAR07073
   1-(methylnitrosoamino)-4-(3-pyridinyl)-1,4-butanediol => 5-(3-pyridyl)-2-hydroxytetrahydrofuran + N-nitrosomethanamine  (cytosol)

79. MAR07074
   5-(3-pyridyl)-2-hydroxytetrahydrofuran + NADPH + O2 => gamma-hydroxy-3-pyridinebutanoate + H2O + NADP+  (cytosol)

80. MAR07064
   4-(methylnitrosamino)-1-(3-pyridyl)-1-butanol + H+ + NADPH + O2 => alpha-[3-[(hydroxymethyl)nitrosoamino]propyl]-3-pyridinemethanol + H2O + NADP+  (cytosol)
   Genes: CYP2A13 Closed in the default model.

81. MAR07077
   alpha-[3-[(hydroxymethyl)nitrosoamino]propyl]-3-pyridinemethanol => alpha-[3-(nitrosoamino)propyl]-3-pyridinemethanol + formaldehyde  (cytosol) Closed in the default model.

82. MAR07075
   alpha-[3-(nitrosoamino)propyl]-3-pyridinemethanol => 1-(3-pyridinyl)-1,4-butanediol + nitrogen  (cytosol) Closed in the default model.

83. MAR07076
   1-(3-pyridinyl)-1,4-butanediol + NADPH + O2 => gamma-hydroxy-3-pyridinebutanoate + 2 H+ + H2O + NADP+  (cytosol) Closed in the default model.

84. MAR07065, EC 2.4.1.17
   4-(methylnitrosamino)-1-(3-pyridyl)-1-butanol + UDP-glucuronate => 4-(methylnitrosamino)-1-(3-pyridyl)-1-butanol glucuronide + UDP  (cytosol)
   Genes: UGT2B10 or UGT2A3 or UGT2B28 or UGT3A1 or UGT2B4 or UGT1A6 or UGT3A2 or UGT2B7 or UGT2A1 or UGT2B15 or UGT2B17 or UGT2B11 or UGT1A5 or UGT1A9 or UGT1A1 or UGT1A8 or UGT1A10 or UGT1A3 or UGT1A7 or UGT1A4

85. MAR07066, EC 2.4.1.17
   4-(methylnitrosamino)-1-(3-pyridyl)-1-butanol + UDP-glucuronate => NNAL-N-glucuronide + UDP  (cytosol)
   Genes: UGT2B10 or UGT2A3 or UGT2B28 or UGT3A1 or UGT2B4 or UGT1A6 or UGT3A2 or UGT2B7 or UGT2A1 or UGT2B15 or UGT2B17 or UGT2B11 or UGT1A5 or UGT1A9 or UGT1A1 or UGT1A8 or UGT1A10 or UGT1A3 or UGT1A7 or UGT1A4

86. MAR07067
   4-(methylnitrosamino)-1-(3-pyridyl)-1-butanol + H+ + NADPH + O2 => 4-(methylnitrosamino)-1-(3-pyridyl-N-oxide)-1-butanol + H2O + NADP+  (cytosol)

87. MAR07060, EC 1.14.14.1
   4-(n-nitrosomethylamino)-1-(3-pyridyl)-1-butanone + H+ + NADPH + O2 => 4-[(hydroxymethyl)nitrosoamino]-1-(3-pyridinyl)-1-butanone + H2O + NADP+  (cytosol)
   Genes: CYP3A43 or CYP3A5 or CYP2C18 or CYP1B1 or CYP2C9 or CYP2C8 or CYP1A1 or CYP3A4 or CYP3A7 or CYP2C19 or CYP3A7-CYP3A51P

88. MAR07068
   4-[(hydroxymethyl)nitrosoamino]-1-(3-pyridinyl)-1-butanone => 4-(nitrosoamino)-1-(3-pyridinyl)-1-butanone + formaldehyde  (cytosol)

89. MAR07069
   4-(nitrosoamino)-1-(3-pyridinyl)-1-butanone => 4-hydroxy-1-(3-pyridinyl)-1-butanone + nitrogen  (cytosol)

90. MAR07070
   4-hydroxy-1-(3-pyridinyl)-1-butanone + NADPH + O2 => 3-succinoylpyridine + H+ + H2O + NADP+  (cytosol)

91. MAR07061, EC 1.14.14.1
   4-(n-nitrosomethylamino)-1-(3-pyridyl)-1-butanone + H+ + NADPH + O2 => 4-hydroxy-4-(methylnitrosoamino)-1-(3-pyridinyl)-1-butanone + H2O + NADP+  (cytosol)
   Genes: CYP2D6 or CYP2E1 or CYP2A13 or CYP2A7 or CYP2A6 Closed in the default model.

92. MAR07071
   4-hydroxy-4-(methylnitrosoamino)-1-(3-pyridinyl)-1-butanone => 4-oxo-1-(3-pyridyl)-1-butanone + N-nitrosomethanamine  (cytosol) Closed in the default model.

93. MAR07072
   4-oxo-1-(3-pyridyl)-1-butanone + H+ + NADPH + O2 => 3-succinoylpyridine + H2O + NADP+  (cytosol) Closed in the default model.

94. MAR07062
   4-(n-nitrosomethylamino)-1-(3-pyridyl)-1-butanone + H+ + NADPH + O2 => 4-(methylnitrosamino)-1-(1-oxido-3-pyridinyl)-1-butanone + H2O + NADP+  (cytosol)

95. MAR07078, EC 1.14.14.1
   1-nitronaphthalene + 2 H+ + NADPH + O2 => 1-nitronaphthalene-5,6-oxide + H2O + NADP+  (cytosol)
   Genes: CYP3A43 or CYP3A5 or CYP2C18 or CYP1B1 or CYP2C9 or CYP2C8 or CYP1A1 or CYP3A4 or CYP3A7 or CYP2C19 or CYP3A7-CYP3A51P

96. MAR07081, EC 3.3.2.9
   1-nitronaphthalene-5,6-oxide + H2O => 1-nitro-5,6-dihydroxy-dihydronaphthalene  (cytosol)
   Genes: EPHX1

97. MAR07082, EC 1.14.14.1
   1-nitronaphthalene + 2 H+ + NADPH + O2 => 1-nitronaphthalene-7,8-oxide + H2O + NADP+  (cytosol)
   Genes: CYP3A43 or CYP3A5 or CYP2C18 or CYP1B1 or CYP2C9 or CYP2C8 or CYP1A1 or CYP3A4 or CYP3A7 or CYP2C19 or CYP3A7-CYP3A51P

98. MAR07085
   1-nitronaphthalene + 3 H+ => 1-nitrosonaphthalene + H2O  (cytosol)

99. MAR07086
   1-nitrosonaphthalene + 2 H+ => N-hydroxy-1-aminonaphthalene  (cytosol)

100. MAR07087
   2 H+ + N-hydroxy-1-aminonaphthalene => 1-naphthylamine + H2O  (cytosol)

101. MAR07088, EC 1.14.14.1
   1,1-dichloroethylene + H+ + NADPH + O2 => 2,2-dichloroacetaldehyde + H2O + NADP+  (cytosol)
   Genes: CYP3A43 or CYP3A5 or CYP2C18 or CYP1B1 or CYP2C9 or CYP2C8 or CYP1A1 or CYP3A4 or CYP3A7 or CYP2C19 or CYP3A7-CYP3A51P

102. MAR07090
   2,2-dichloroacetaldehyde + H2O => 2,2-dichloro-1,1-ethanediol  (cytosol)

103. MAR07099, EC 1.14.14.1
   1,2-dibromoethane + NADPH + O2 => 2-bromoacetaldehyde + H2O + hydrobromic acid + NADP+  (cytosol)
   Genes: CYP2E1

104. MAR07688, EC 2.8.2.1
   PAPS + PNP => 4-nitrophenyl-sulfate + H+ + PAP  (cytosol)
   Genes: SULT1A1 or SULT1A2 or SULT1A4 or SULT1A3 Closed in the default model.

105. MAR08032, EC 1.14.13.-
   debrisoquin + H+ + NADPH + O2 => 4-hydroxy-debrisoquine + H2O + NADP+  (cytosol)
   Genes: CYP2C9 or CYP2C19

106. MAR08034, EC 1.14.13.-
   H+ + NADPH + O2 + PNP => 4-nitrocatechol + H2O + NADP+  (cytosol)
   Genes: CYP2E1 Closed in the default model.

107. MAR08036, EC 1.14.15.3
   H+ + lauric acid + NADPH + O2 => 12-hydroxydodecanoic acid + H2O + NADP+  (cytosol)
   Genes: CYP4A22 or CYP4A11 Closed in the default model.

108. MAR08037, EC 1.14.15.3
   H+ + myristic acid + NADPH + O2 => 14-hydroxytetradecanoic acid + H2O + NADP+  (cytosol)
   Genes: CYP4A22 or CYP4A11 Closed in the default model.

109. MAR08038, EC 1.14.15.3
   H+ + NADPH + O2 + palmitate => 16-hydroxyhexadecanoic acid + H2O + NADP+  (cytosol)
   Genes: CYP4A22 or CYP4A11

110. MAR08040, EC 1.14.14.1
   coumarin + H+ + NADPH + O2 => H2O + NADP+ + umbelliferone  (cytosol)
   Genes: CYP2A13 or CYP2A7 or CYP2A6 Closed in the default model.

111. MAR08043, EC 1.14.14.1
   antipyrine + H+ + NADPH + 0.5 O2 => edaravone + methanol + NADP+  (cytosol)
   Genes: CYP2C18

112. MAR08046, EC 1.14.13.-
   H+ + NADPH + O2 + omeprazole => 5-hydroxy-omeprazole + H2O + NADP+  (cytosol)
   Genes: CYP2C19

113. MAR08049, EC 1.14.14.1
   H+ + NADPH + O2 + paclitaxel => 6-hydroxypaclitaxel + H2O + NADP+  (cytosol)
   Genes: CYP2C8 Closed in the default model.

114. MAR08052, EC 1.14.13.-
   H+ + NADPH + O2 + tolbutamide => 4-hydroxy-tolbutamide + H2O + NADP+  (cytosol)
   Genes: CYP2C9 Closed in the default model.

115. MAR08055, EC 1.14.13.32
   H+ + NADPH + nifedipine + O2 => H2O + hydroxy-nifedipine + NADP+  (cytosol)
   Genes: CYP3A4 Closed in the default model.

116. MAR08059, EC 1.14.14.1
   ebastine + H+ + NADPH + O2 => H2O + hydroxylated-ebastine + NADP+  (endoplasmic reticulum)
   Genes: CYP4F12 Closed in the default model.

117. MAR08596, EC 1.14.13.80
   H+ + limonene + NADPH + O2 => (-)-trans-carveol + H2O + NADP+  (cytosol)
   Genes: CYP2C9 or CYP2C19

118. MAR08598
   H+ + limonene + NADPH + O2 => H2O + NADP+ + perillyl alcohol  (cytosol)
   Genes: CYP2C9 or CYP2C19 Closed in the default model.

119. MAR08601
   (+)-alpha-pinene + H+ + NADPH + O2 => alpha-pinene-oxide + H2O + NADP+  (cytosol)
   Genes: CYP2C9 or CYP2C19 Closed in the default model.

120. MAR09569, EC 3.1.3.1, 3.1.3.2, 3.1.3.41
   4-nitrophenyl-phosphate + H2O => Pi + PNP  (extracellular)
   Genes: ALDH3B1 or ACP3 or ACP5 or ACP2 or ACP4 or ACP1 or PXYLP1 or ALPL or ACP6 or ALPP or ALPG or ALPI or ALDH1A3
   Evidence: PMID 11797369, 1730777, 388794 Closed in the default model.

Boundary reactions, extracellular, closed by default: lovastatin-hydroxyacid form; pitavastatin-M13.